Aliivibrio_salmonicida_A_A25_bc69_testmultiplegenomes (TheMEMOLab/SalmonMicrobialGenomeAtlas_SMGA): Fatty Acid Degradation
Organism: Aliivibrio salmonicida
9 reactions and 5 genes.
The model file names no subsystems; reactions are grouped by the subsystem or pathway that their identifiers have in BiGG, VMH, KEGG or MetaCyc, so a group may be only a fragment of its pathway.

1. Acetyl CoA acetyl CoA C acetyltransferase, EC 2.3.1.9
   2 Acetyl-CoA -> CoA + Acetoacetyl-CoA  (cytosol)
   Genes: Aliivibrio_salmonicida_A_A25_bc69__testmultiplegenomes.RAST.CDS.15 or Aliivibrio_salmonicida_A_A25_bc69__testmultiplegenomes.RAST.CDS.2103

2. S 3 Hydroxybutanoyl CoA NAD plus oxidoreductase, EC 1.1.1.211, 1.1.1.35
   NAD+ + (S)-3-Hydroxybutanoyl-CoA <-> H+ + NADH + Acetoacetyl-CoA  (cytosol)
   Genes: (Aliivibrio_salmonicida_A_A25_bc69__testmultiplegenomes.RAST.CDS.2102 or Aliivibrio_salmonicida_A_A25_bc69__testmultiplegenomes.RAST.CDS.16) or (Aliivibrio_salmonicida_A_A25_bc69__testmultiplegenomes.RAST.CDS.2102 or Aliivibrio_salmonicida_A_A25_bc69__testmultiplegenomes.RAST.CDS.16)

3. Palmitoyl CoA oxygen 2 oxidoreductase, EC 1.3.3.6, 1.3.8.9, 1.3.99.-
   H+ + FAD + Palmitoyl-CoA (n-C16:0CoA) <-> FADH2 + Trans-Hexadec-2-enoyl-CoA  (cytosol)
   Genes: Aliivibrio_salmonicida_A_A25_bc69__testmultiplegenomes.RAST.CDS.2233

4. S 3 Hydroxybutanoyl CoA hydro lyase, EC 4.2.1.-, 4.2.1.17, 4.2.1.55
   (S)-3-Hydroxybutanoyl-CoA -> H2O + Crotonoyl-CoA  (cytosol)
   Genes: Aliivibrio_salmonicida_A_A25_bc69__testmultiplegenomes.RAST.CDS.16 or Aliivibrio_salmonicida_A_A25_bc69__testmultiplegenomes.RAST.CDS.2102

5. S 3 Hydroxybutanoyl CoA 3 epimerase, EC 5.1.2.3
   (S)-3-Hydroxybutanoyl-CoA <-> 3hbcoa_R  (cytosol)
   Genes: Aliivibrio_salmonicida_A_A25_bc69__testmultiplegenomes.RAST.CDS.2102 or Aliivibrio_salmonicida_A_A25_bc69__testmultiplegenomes.RAST.CDS.16

6. Octanoyl CoA oxygen 2 oxidoreductase, EC 1.3.3.6, 1.3.99.-, 1.3.99.13
   H+ + FAD + Octanoyl-CoA (n-C8:0CoA) <-> FADH2 + Trans-Oct-2-enoyl-CoA  (cytosol)
   Genes: Aliivibrio_salmonicida_A_A25_bc69__testmultiplegenomes.RAST.CDS.2233

7. Tetradecanoyl CoA acceptor 2 3 oxidoreductase, EC 1.3.3.6, 1.3.99.-, 1.3.99.13
   H+ + FAD + Tetradecanoyl-CoA (n-C14:0CoA) <-> FADH2 + Trans-Tetradec-2-enoyl-CoA  (cytosol)
   Genes: Aliivibrio_salmonicida_A_A25_bc69__testmultiplegenomes.RAST.CDS.2233

8. Hexanoyl CoA acceptor 2 3 oxidoreductase, EC 1.3.3.6, 1.3.8.1, 1.3.99.-
   H+ + FAD + Hexanoyl-CoA (n-C6:0CoA) <-> FADH2 + Trans-Hex-2-enoyl-CoA  (cytosol)
   Genes: Aliivibrio_salmonicida_A_A25_bc69__testmultiplegenomes.RAST.CDS.2233

9. Decanoyl CoA acceptor 2 3 oxidoreductase, EC 1.3.3.6, 1.3.99.-, 1.3.99.13
   H+ + FAD + Decanoyl-CoA (n-C10:0CoA) <-> FADH2 + Trans-Dec-2-enoyl-CoA  (cytosol)
   Genes: Aliivibrio_salmonicida_A_A25_bc69__testmultiplegenomes.RAST.CDS.2233

Genes: Aliivibrio_salmonicida_A_A25_bc69__testmultiplegenomes.RAST.CDS.15, Aliivibrio_salmonicida_A_A25_bc69__testmultiplegenomes.RAST.CDS.2103, Aliivibrio_salmonicida_A_A25_bc69__testmultiplegenomes.RAST.CDS.2233, Aliivibrio_salmonicida_A_A25_bc69__testmultiplegenomes.RAST.CDS.2102, Aliivibrio_salmonicida_A_A25_bc69__testmultiplegenomes.RAST.CDS.16